# Cardiolipin Biosynthesis CL(a-15:0/18:2(9Z,11Z)/i-20:0/25:0) (SMP0242051)

Organism: Homo sapiens
Category: Metabolite Pathway / Metabolic

## Description
Cardiolipin (CL) is an important component of the inner mitochondrial membrane where it constitutes about 20% of the total lipid composition. It is essential for the optimal function of numerous enzymes that are involved in mitochondrial energy metabolism (Wikipedia). Cardiolipin biosynthesis occurs mainly in the mitochondria, but there also exists an alternative synthesis route for CDP-diacylglycerol that takes place in the endoplasmic reticulum. This second route may supplement this pathway. All membrane-localized enzymes are coloured dark green in the image. First, dihydroxyacetone phosphate (or glycerone phosphate) from glycolysis is used by the cytosolic enzyme glycerol-3-phosphate dehydrogenase [NAD(+)] to synthesize sn-glycerol 3-phosphate. Second, the mitochondrial outer membrane enzyme glycerol-3-phosphate acyltransferase esterifies an acyl-group to the sn-1 position of sn-glycerol 3-phosphate to form 1-acyl-sn-glycerol 3-phosphate (lysophosphatidic acid or LPA). Third, the enzyme 1-acyl-sn-glycerol-3-phosphate acyltransferase converts LPA into phosphatidic acid (PA or 1,2-diacyl-sn-glycerol 3-phosphate) by esterifying an acyl-group to the sn-2 position of the glycerol backbone. PA is then transferred to the inner mitochondrial membrane to continue cardiolipin synthesis. Fourth, magnesium-dependent phosphatidate cytidylyltransferase catalyzes the conversion of PA into CDP-diacylglycerol. Fifth, CDP-diacylglycerol--glycerol-3-phosphate 3-phosphatidyltransferase synthesizes phosphatidylglycerophosphate (PGP). Sixth, phosphatidylglycerophosphatase and protein-tyrosine phosphatase dephosphorylates PGP to form phosphatidylglycerol (PG). Last, cardiolipin synthase catalyzes the synthesis of cardiolipin by transferring a phosphatidyl group from a second CDP-diacylglycerol to PG. It requires a divalent metal cation cofactor.

## Reactions among these elements
1. Dihydroxyacetone phosphate + NADH => Glycerol 3-phosphate + NAD; catalyst: Glycerol-3-phosphate dehydrogenase [NAD(+)], cytoplasmic (GPD1)

## Proteins
Glycerol-3-phosphate dehydrogenase [NAD(+)], cytoplasmic (GPD1, P21695); 1-Acyl-sn-glycerol-3-phosphate acyltransferase epsilon (AGPAT5, Q9NUQ2); Phosphatidate cytidylyltransferase 2 (CDS2, O95674); CDP-diacylglycerol--glycerol-3-phosphate 3-phosphatidyltransferase, mitochondrial (PGS1, Q32NB8); Phosphatidylglycerophosphatase and protein-tyrosine phosphatase 1 (PTPMT1, Q8WUK0); Cardiolipin synthase (CRLS1, Q9UJA2); Glycerol-3-phosphate acyltransferase

## Genes in the diagram
GPAM

## Metabolites
(9Z,11Z)-Octadecadienoyl-CoA; Anteisopentadecanoyl-CoA; CDP-DG(a-15:0/18:2(9Z,11Z)); Coenzyme A; Cytidine monophosphate; Cytidine triphosphate; Dihydroxyacetone phosphate; Glycerol 3-phosphate; Hydrogen Ion; NAD; NADH; PG(16:0/16:0); Phosphate; Pyrophosphate; Water

## References
PMID 16678169, PMID 21173190, PMID 22409430, PMID 18238778, PMID 16460752, PMID 24549054, PMID 7772607, PMID 14702039, PMID 17974005